One subsystem of Model Exported from COBRA Toolbox (SystemsBioinformatics/pub-data), a genome-scale metabolic model of Lactiplantibacillus plantarum WCFS1: 3 reactions and 8 genes.
The model file names no subsystems; reactions are grouped by the subsystem or pathway that their identifiers have in BiGG, VMH, KEGG or MetaCyc, so a group may be only a fragment of its pathway.

1. fumarase, EC 4.2.1.2
   Fumarate + H2O ⇌ L Malate  (cytosol)
   Genes: COBRAProtein406

2. malate dehydrogenase, EC 1.1.1.299, 1.1.1.37
   L Malate + NAD+ ⇌ H + Nicotinamide adenine dinucleotide reduced + Oxaloacetate  (cytosol)
   Genes: COBRAProtein287

3. Citrate lyase, EC 4.1.3.6
   Citrate → Acetate + Oxaloacetate  (cytosol)
   Genes: COBRAProtein678 and COBRAProtein679 and COBRAProtein677 and COBRAProtein680 and COBRAProtein681 and COBRAProtein682

Genes: COBRAProtein287, COBRAProtein406, COBRAProtein678, COBRAProtein679, COBRAProtein677, COBRAProtein680, COBRAProtein681, COBRAProtein682

Subsystem: Citric Acid Cycle